# Tryptophan metabolism - Riemerella anatipestifer RA-CH-1
KEGG pathway rag00380
Organism: Riemerella anatipestifer RA-CH-1 (Prokaryotes > Bacteria > Bacteroidota > Riemerella)
Genes are placed on KEGG's reference pathway by orthology. The organism may not use every step.
Class: Metabolism > Amino acid metabolism

Reactions:
* 3-Hydroxyanthranilate => Cinnavalininate. 2 3-Hydroxyanthranilate + 4 Oxygen <=> Cinnavalininate + 2 Superoxide + 2 Hydrogen peroxide + 2 H+ (R02670, EC 1.11.1.21, 1.11.1.6). Catalysed by catalase: B739_0450; catalase-peroxidase: B739_0495.
* Indole-3-acetaldehyde => Indole-3-acetate. Indole-3-acetaldehyde + NAD+ + H2O <=> Indole-3-acetate + NADH + H+ (R02678, EC 1.2.1.3). Catalysed by aldehyde dehydrogenase (NAD+): B739_0855.
* 2-Oxoadipate => Glutaryl-CoA. 2-Oxoadipate + CoA + NAD+ <=> Glutaryl-CoA + CO2 + NADH + H+ (R01933, EC 1.2.1.-). Catalysed by dihydrolipoyl dehydrogenase: B739_1540, B739_1214; 2-oxoglutarate dehydrogenase E2 component (dihydrolipoamide succinyltransferase): B739_1612, B739_1747.
* Glutaryl-CoA => Crotonoyl-CoA. Glutaryl-CoA + Electron-transferring flavoprotein <=> Crotonoyl-CoA + Reduced electron-transferring flavoprotein + CO2 (R02488, EC 1.3.8.6). Catalysed by glutaryl-CoA dehydrogenase: B739_1751.
* Acetoacetyl-CoA => Acetyl-CoA. 2 Acetyl-CoA <=> CoA + Acetoacetyl-CoA (R00238, EC 2.3.1.9). Catalysed by acetyl-CoA C-acetyltransferase: B739_1184.
* 5-Hydroxyindoleacetaldehyde => 5-Hydroxyindoleacetate. 5-Hydroxyindoleacetaldehyde + NAD+ + H2O <=> 5-Hydroxyindoleacetate + H+ + NADH (R04903, EC 1.2.1.3). Catalysed by aldehyde dehydrogenase (NAD+): B739_0855.
